# Folate biosynthesis - Brevibacillus sp. HD3.3A
KEGG pathway breh00790
Organism: Brevibacillus sp. HD3.3A (Prokaryotes > Bacteria > Bacilli > Brevibacillus)
Projected from a reference pathway through KEGG orthologs, so not all of it need apply to this organism.
Only part of this genome's gene assignments is listed here.
Class: Metabolism > Metabolism of cofactors and vitamins

## PreQ1 biosynthesis, GTP => 7-Aminomethyl-7-deazaguanine (module M00988, complete in this genome)
1. GTP => Formamidopyrimidine nucleoside triphosphate. GTP + H2O <=> Formamidopyrimidine nucleoside triphosphate (R00428, EC 3.5.4.16). Catalysed by GTP cyclohydrolase IA: folE (HP435_12730).
2. Formamidopyrimidine nucleoside triphosphate => 2,5-Diaminopyrimidine nucleoside triphosphate. Formamidopyrimidine nucleoside triphosphate + H2O <=> 2,5-Diaminopyrimidine nucleoside triphosphate + Formate (R05046, EC 3.5.4.16). Catalysed by GTP cyclohydrolase IA: folE.
3. 2,5-Diaminopyrimidine nucleoside triphosphate <=> 2,5-Diamino-6-(5'-triphosphoryl-3',4'-trihydroxy-2'-oxopentyl)-amino-4-oxopyrimidine (R05048, EC 3.5.4.16). Catalysed by GTP cyclohydrolase IA: folE.
4. 2,5-Diamino-6-(5'-triphosphoryl-3',4'-trihydroxy-2'-oxopentyl)-amino-4-oxopyrimidine => 7,8-Dihydroneopterin 3'-triphosphate. 7,8-Dihydroneopterin 3'-triphosphate + H2O <=> 2,5-Diamino-6-(5'-triphosphoryl-3',4'-trihydroxy-2'-oxopentyl)-amino-4-oxopyrimidine (R04639, EC 3.5.4.16). Catalysed by GTP cyclohydrolase IA: folE.
5. 7,8-Dihydroneopterin 3'-triphosphate => 6-Carboxy-5,6,7,8-tetrahydropterin. 7,8-Dihydroneopterin 3'-triphosphate + H2O <=> 6-Carboxy-5,6,7,8-tetrahydropterin + Acetaldehyde + Triphosphate (R09959, EC 4.1.2.50). Catalysed by 6-pyruvoyltetrahydropterin/6-carboxytetrahydropterin synthase: queD (HP435_22085).
6. 6-Carboxy-5,6,7,8-tetrahydropterin => 7-Carboxy-7-carbaguanine. 6-Carboxy-5,6,7,8-tetrahydropterin <=> 7-Carboxy-7-carbaguanine + Ammonia (R10002, EC 4.3.99.3). Catalysed by 7-carboxy-7-deazaguanine synthase: queE (HP435_22090).
7. 7-Carboxy-7-carbaguanine => 7-Cyano-7-carbaguanine. 2 ATP + Ammonia + 7-Carboxy-7-carbaguanine <=> 2 AMP + 2 Diphosphate + 7-Cyano-7-carbaguanine (R09978, EC 6.3.4.20). Catalysed by 7-cyano-7-deazaguanine synthase: queC (HP435_22080).
8. 7-Cyano-7-carbaguanine => 7-Aminomethyl-7-carbaguanine. 7-Aminomethyl-7-carbaguanine + 2 NADP+ <=> 7-Cyano-7-carbaguanine + 2 NADPH + 2 H+ (R07605, EC 1.7.1.13). Catalysed by 7-cyano-7-deazaguanine reductase: queF (HP435_22095).

## Tetrahydrofolate biosynthesis, GTP => THF (module M00126, partly present)
1. GTP => Formamidopyrimidine nucleoside triphosphate. Reaction R00428 (folE), as in step 1 of module M00988.
2. Formamidopyrimidine nucleoside triphosphate => 2,5-Diaminopyrimidine nucleoside triphosphate. Reaction R05046 (folE), as in step 2 of module M00988.
3. 2,5-Diaminopyrimidine nucleoside triphosphate => 2,5-Diamino-6-(5'-triphosphoryl-3',4'-trihydroxy-2'-oxopentyl)-amino-4-oxopyrimidine. Reaction R05048 (folE), as in step 3 of module M00988.
4. 2,5-Diamino-6-(5'-triphosphoryl-3',4'-trihydroxy-2'-oxopentyl)-amino-4-oxopyrimidine => 7,8-Dihydroneopterin 3'-triphosphate. Reaction R04639 (folE), as in step 4 of module M00988.
5. 7,8-Dihydroneopterin 3'-triphosphate => Dihydroneopterin phosphate. Reaction R04638.
6. Dihydroneopterin phosphate => 7,8-Dihydroneopterin. Reaction R04621.
- Alternative to steps 5-6: 7,8-Dihydroneopterin 3'-triphosphate => 7,8-Dihydroneopterin. 7,8-Dihydroneopterin 3'-triphosphate + 3 H2O <=> 7,8-Dihydroneopterin + 3 Orthophosphate (R04620, EC 3.1.3.1). Catalysed by alkaline phosphatase: HP435_24720.
7. 7,8-Dihydroneopterin => 6-(Hydroxymethyl)-7,8-dihydropterin. 7,8-Dihydroneopterin <=> Glycolaldehyde + 6-(Hydroxymethyl)-7,8-dihydropterin (R03504, EC 4.1.2.25). Catalysed by 7,8-dihydroneopterin aldolase/epimerase/oxygenase: folB (HP435_01250).
8. 6-(Hydroxymethyl)-7,8-dihydropterin => 6-Hydroxymethyl-7,8-dihydropterin diphosphate. ATP + 6-(Hydroxymethyl)-7,8-dihydropterin <=> AMP + 6-Hydroxymethyl-7,8-dihydropterin diphosphate (R03503, EC 2.7.6.3). Catalysed by 2-amino-4-hydroxy-6-hydroxymethyldihydropteridine diphosphokinase: folK (HP435_01255).
9. From the product of step 7: 6-(Hydroxymethyl)-7,8-dihydropterin => Dihydropteroate. 6-(Hydroxymethyl)-7,8-dihydropterin + 4-Aminobenzoate <=> Dihydropteroate + H2O (R03066, EC 2.5.1.15). Catalysed by dihydropteroate synthase: folP (HP435_01245).
10. From the product of step 8: 6-Hydroxymethyl-7,8-dihydropterin diphosphate => Dihydropteroate. 6-Hydroxymethyl-7,8-dihydropterin diphosphate + 4-Aminobenzoate <=> Diphosphate + Dihydropteroate (R03067, EC 2.5.1.15). Catalysed by dihydropteroate synthase: folP.
11. Dihydropteroate => Dihydrofolate. Reaction R02237.
12. Dihydrofolate <=> Tetrahydrofolate. Reaction R00936 or R00939.

## Further reactions
- 7,8-Dihydroneopterin 3'-triphosphate => 6-Pyruvoyltetrahydropterin. 7,8-Dihydroneopterin 3'-triphosphate <=> 6-Pyruvoyltetrahydropterin + Triphosphate (R04286, EC 4.2.3.12). Catalysed by 6-pyruvoyltetrahydropterin/6-carboxytetrahydropterin synthase: queD.
- GTP => (8S)-3',8-Cyclo-7,8-dihydroguanosine 5'-triphosphate. GTP + S-Adenosyl-L-methionine + Reduced acceptor <=> (8S)-3',8-Cyclo-7,8-dihydroguanosine 5'-triphosphate + 5'-Deoxyadenosine + L-Methionine + Acceptor (R09394, EC 4.1.99.22). Catalysed by GTP 3',8-cyclase: moaA (HP435_08155), moaA (HP435_11290).
- (8S)-3',8-Cyclo-7,8-dihydroguanosine 5'-triphosphate => Precursor Z. (8S)-3',8-Cyclo-7,8-dihydroguanosine 5'-triphosphate + H2O <=> Precursor Z + Diphosphate (R11372, EC 4.6.1.17). Catalysed by cyclic pyranopterin monophosphate synthase: moaC (HP435_20265).
- Molybdopterin => Adenylated molybdopterin. ATP + Molybdopterin <=> Diphosphate + Adenylated molybdopterin (R09726, EC 2.7.7.75). Catalysed by molybdopterin adenylyltransferase: HP435_08225.
- 7,8-Dihydroneopterin => 7,8-Dihydroxanthopterin. 7,8-Dihydroneopterin + Oxygen <=> 7,8-Dihydroxanthopterin + Formate + Glycolaldehyde (R11037, EC 1.13.11.81). Catalysed by 7,8-dihydroneopterin aldolase/epimerase/oxygenase: folB.
- 7,8-Dihydroneopterin <=> 7,8-Dihydromonapterin (R11073, EC 5.1.99.8). Catalysed by 7,8-dihydroneopterin aldolase/epimerase/oxygenase: folB.
- 4a-Hydroxytetrahydrobiopterin => Dihydrobiopterin. 4a-Hydroxytetrahydrobiopterin <=> Dihydrobiopterin + H2O (R04734, EC 4.2.1.96). Catalysed by 4a-hydroxytetrahydrobiopterin dehydratase: HP435_11050.
- 4-Amino-4-deoxychorismate => 4-Aminobenzoate. 4-Amino-4-deoxychorismate <=> 4-Aminobenzoate + Pyruvate (R05553, EC 4.1.3.38). Catalysed by 4-amino-4-deoxychorismate lyase: pabC (HP435_01240).
- Chorismate => 4-Amino-4-deoxychorismate. Chorismate + 2 L-Glutamine + H2O <=> 4-Amino-4-deoxychorismate + 2 L-Glutamate + Ammonia (R12939, EC 2.6.1.123). Catalysed by 4-amino-4-deoxychorismate synthase (2-amino-4-deoxychorismate-forming) component II: pabA (HP435_01220); 4-amino-4-deoxychorismate synthase (2-amino-4-deoxychorismate-forming) component I: HP435_01215.

## Modules complete in this genome
- PreQ1 biosynthesis, GTP => 7-Aminomethyl-7-deazaguanine (M00988)
